A KEGG organism pathway
Organism: Neobacillus mesonae (Prokaryotes > Bacteria > Bacilli > Neobacillus)
Derived from the reference map by orthology, which does not show that the pathway is active here.

[Reaction sequence 1 (genes listed for only part of it)]
1. 3,4-Dihydroxyphenylacetate => 2-Hydroxy-5-carboxymethylmuconate semialdehyde. Reaction R03303. No gene is listed for this step.
2. 2-Hydroxy-5-carboxymethylmuconate semialdehyde => 5-Carboxymethyl-2-hydroxymuconate. 2-Hydroxy-5-carboxymethylmuconate semialdehyde + NAD+ + H2O <=> 5-Carboxymethyl-2-hydroxymuconate + NADH + H+ (R04418, EC 1.2.1.60). Catalysed by 5-carboxymethyl-2-hydroxymuconic-semialdehyde dehydrogenase: hpaE (CHR53_09975).
3. 5-Carboxymethyl-2-hydroxymuconate <=> 5-Carboxy-2-oxohept-3-enedioate (R04379, EC 5.3.3.10). Catalysed by 5-carboxymethyl-2-hydroxymuconate isomerase: CHR53_10015.
4. 5-Carboxy-2-oxohept-3-enedioate => 2-Hydroxyhepta-2,4-dienedioate. 5-Carboxy-2-oxohept-3-enedioate <=> 2-Hydroxyhepta-2,4-dienedioate + CO2 (R04380, EC 4.1.1.68). Catalysed by 5-oxopent-3-ene-1,2,5-tricarboxylate decarboxylase / 2-hydroxyhepta-2,4-diene-1,7-dioate isomerase: CHR53_10005, CHR53_10010.
5. 2-Hydroxyhepta-2,4-dienedioate => 2-Oxohept-3-enedioate. 2-Oxohept-3-enedioate <=> 2-Hydroxyhepta-2,4-dienedioate (R04134, EC 5.3.3.-). Catalysed by 5-oxopent-3-ene-1,2,5-tricarboxylate decarboxylase / 2-hydroxyhepta-2,4-diene-1,7-dioate isomerase: CHR53_10005, CHR53_10010.

[Further reactions]
Catechol => 2-Hydroxymuconate semialdehyde. Catechol + Oxygen <=> 2-Hydroxymuconate semialdehyde (R00816, EC 1.13.11.2). Catalysed by catechol 2,3-dioxygenase: CHR53_24010.
2-Hydroxymuconate <=> gamma-Oxalocrotonate (R03966, EC 5.3.2.6). Catalysed by 4-oxalocrotonate tautomerase: CHR53_27280.
4-Hydroxy-2-oxopentanoate => Pyruvate + Acetaldehyde. Acetaldehyde + Pyruvate <=> 4-Hydroxy-2-oxopentanoate (R00750, EC 4.1.3.39). Catalysed by 4-hydroxy 2-oxovalerate aldolase: CHR53_25220.
4-Methylcatechol => 2-Hydroxy-5-methyl-cis,cis-muconic semialdehyde. 4-Methylcatechol + Oxygen <=> 2-Hydroxy-5-methyl-cis,cis-muconic semialdehyde (R05295, EC 1.13.11.2). Catalysed by catechol 2,3-dioxygenase: CHR53_24010.
2-Hydroxy-5-methyl-cis,cis-muconate <=> 2-Oxo-5-methyl-cis-muconate (R05389, EC 5.3.2.6). Catalysed by 4-oxalocrotonate tautomerase: CHR53_27280.
2,3-Dihydroxytoluene => 2-Hydroxy-6-keto-2,4-heptadienoate. 2,3-Dihydroxytoluene + Oxygen <=> 2-Hydroxy-6-keto-2,4-heptadienoate (R04089, EC 1.13.11.2). Catalysed by catechol 2,3-dioxygenase: CHR53_24010.
Phenol => 4-Hydroxybenzoate. 4-Hydroxybenzoate <=> Phenol + CO2 (R01238, EC 4.1.1.61). Catalysed by flavin prenyltransferase: CHR53_12955.
4-Hydroxyphenylacetate => 3,4-Dihydroxyphenylacetate. 4-Hydroxyphenylacetate + Oxygen + NADH + H+ <=> 3,4-Dihydroxyphenylacetate + NAD+ + H2O (R02698, EC 1.14.14.9). Catalysed by 4-hydroxyphenylacetate 3-monooxygenase: CHR53_04775, hpaB (CHR53_09955), hpaB (CHR53_10175), CHR53_16415.
3-Vinylcatechol => 2-Hydroxy-6-oxoocta-2,4,7-trienoate. 3-Vinylcatechol + Oxygen <=> 2-Hydroxy-6-oxoocta-2,4,7-trienoate (R05404, EC 1.13.11.2). Catalysed by catechol 2,3-dioxygenase: CHR53_24010.
1-Hydroxymethylnaphthalene => 1-Naphthaldehyde. 1-Hydroxymethylnaphthalene + NAD+ <=> 1-Naphthaldehyde + NADH + H+ (R06917, EC 1.1.1.1). Catalysed by S-(hydroxymethyl)glutathione dehydrogenase / alcohol dehydrogenase: CHR53_14465.
(2-Naphthyl)methanol => 2-Naphthaldehyde. (2-Naphthyl)methanol + NAD+ <=> 2-Naphthaldehyde + NADH + H+ (R06927, EC 1.1.1.1). Catalysed by S-(hydroxymethyl)glutathione dehydrogenase / alcohol dehydrogenase: CHR53_14465.

The pathway described above: Degradation of aromatic compounds - Neobacillus mesonae
KEGG pathway nmk01220
Class: Pathway map
